Transport, ABC system in an organism or community that the file does not name
Subsystem of SRR9206461.asm1 (Gibbons-Lab/2021_microbiome_course_data), a genome-scale metabolic model of an organism or community that the file does not name. It holds 5 reactions and 5 genes.
The model file names no subsystems; reactions are grouped by the subsystem or pathway that their identifiers have in BiGG, VMH, KEGG or MetaCyc, so a group may be only a fragment of its pathway.

1. L Alaninylglutamate  LalaLglu  transport via ABC system  periplasm (ALAGLUabcpp)
   L-alanine-L-glutamate [periplasm] + ATP [cytosol] + H2O [cytosol] -> L-alanine-L-glutamate [cytosol] + ADP [cytosol] + H+ [cytosol] + Phosphate [cytosol]
   Genes: k141_37_492

2. Carnosine transport via ABC system  periplasm (CARNabcpp)
   ATP [cytosol] + L-Carnosine [periplasm] + H2O [cytosol] -> ADP [cytosol] + L-Carnosine [cytosol] + H+ [cytosol] + Phosphate [cytosol]
   Genes: k141_37_492

3. Phenylacetaldehyde transport via ABC system  periplasm (PACALtabcpp)
   ATP [cytosol] + H2O [cytosol] + Phenylacetaldehyde [periplasm] -> ADP [cytosol] + H+ [cytosol] + Phenylacetaldehyde [cytosol] + Phosphate [cytosol]
   Genes: k141_14_11

4. Urea transport via ABC system (periplasm) (UREAabcpp)
   ATP [cytosol] + H2O [cytosol] + Urea [periplasm] -> ADP [cytosol] + H+ [cytosol] + Phosphate [cytosol] + Urea [cytosol]
   Genes: (k141_37_88 and k141_62_227) or (k141_62_227 and k141_67_15)
   Rhea 32803, 32804; MetaNetX MNXR105155

5. Pentanesulfonate transport via ABC system  periplasm (pentso3abcpp)
   ATP [cytosol] + H2O [cytosol] + Pentanesulfonate [periplasm] -> ADP [cytosol] + H+ [cytosol] + Pentanesulfonate [cytosol] + Phosphate [cytosol]
   Genes: k141_62_227
   MetaNetX MNXR105297